Protein export - Achromobacter sp. ES-001
KEGG pathway acha03060
Organism: Achromobacter sp. ES-001 (Prokaryotes > Bacteria > Betaproteobacteria > Achromobacter)
Projected from a reference pathway through KEGG orthologs, so not all of it need apply to this organism.
Class: Genetic Information Processing > Folding, sorting and degradation

[Genes]
* secY (KYT87_29185): (GenBank) preprotein translocase subunit SecY [K03076]
* secE (KYT87_29435): (GenBank) preprotein translocase subunit SecE [K03073]
* secG (KYT87_05820): (GenBank) preprotein translocase subunit SecG [K03075]
* secD (KYT87_22975): (GenBank) protein translocase subunit SecD [K03072]
* secF (KYT87_22980): (GenBank) protein translocase subunit SecF [K03074]
* yajC (KYT87_22970): (GenBank) preprotein translocase subunit YajC [K03210]
* yidC (KYT87_29660): (GenBank) membrane protein insertase YidC [K03217]
* secA (KYT87_03470): (GenBank) preprotein translocase subunit SecA [K03070; EC 7.4.2.8]
* secB (KYT87_27815): (GenBank) protein-export chaperone SecB [K03071]
* ffh (KYT87_26025): (GenBank) signal recognition particle protein [K03106; EC 3.6.5.4]
* ffs (KYT87_22370): (GenBank) signal recognition particle sRNA small type [K01983]
* ftsY (KYT87_25035): (GenBank) signal recognition particle-docking protein FtsY [K03110]
* arsA (KYT87_21625): (GenBank) arsenical pump-driving ATPase [K01551; EC 7.3.2.7, 7.3.-.-]
* tatA (KYT87_00855): (GenBank) Sec-independent protein translocase subunit TatA [K03116]
* tatB (KYT87_00850): (GenBank) Sec-independent protein translocase protein TatB [K03117]
* tatC (KYT87_00845): (GenBank) twin-arginine translocase subunit TatC [K03118]
* lepB (KYT87_06570): (GenBank) signal peptidase I [K03100; EC 3.4.21.89]
* lspA (KYT87_04705): (GenBank) signal peptidase II [K03101; EC 3.4.23.36]
* lspA (KYT87_17050): (GenBank) signal peptidase II [K03101; EC 3.4.23.36]
